Selenocompound metabolism in Rickettsia prowazekii str. GvV257
Subsystem of Path2Models BMID000000141746, a genome-scale metabolic model of Rickettsia prowazekii str. GvV257. It holds 3 reactions and 3 genes.
The model assigns no subsystems; reactions are grouped by the KEGG pathway of their KEGG reaction, so a group may be only a fragment of its pathway. Arrows are two-way because the pipeline did not curate directions.

1. Hydrogen selenide:NADP+ oxidoreductase (MNXR15372_i), EC 1.8.1.2, 1.8.1.9
   2 H(+) + 3 H2O + 3 NADP(+) + hydrogen selenide <-> 5 H(+) + selenous acid + 3 NADPH  (intracellular)
   Genes: MA5_03525 or MA5_03840

2. Selenomethionine:tRNAMet ligase (AMP-forming) (MNXR59708_i), EC 6.1.1.10
   diphosphate(3-) + AMP + Sem-tRNA(Met) <-> L-selenomethionine + ATP + tRNA(Met)  (intracellular)
   Genes: MA5_00355

3. methaneselenol:NADP+ oxidoreductase (MNXR61128_i), EC 1.8.1.9
   2 H2O + 2 NADP(+) + methylselenol <-> 2 H(+) + Methylselenic acid + 2 NADPH  (intracellular)
   Genes: MA5_03525 or MA5_03840